One subsystem of AGORA2 Streptococcus pneumoniae 2082170, a genome-scale metabolic model of Streptococcus pneumoniae 2082170, version 2.01: 8 reactions and 1 gene.

1. a-galactosidase (melibiose), EC 3.2.1.22
   H2O + Melibiose => D-Galactose + D-glucose  (cytosol)
   Genes: AMCSP18_RS13485
   MetaNetX MNXR93706

2. a-galactosidase (stachyose), EC 3.2.1.22
   H2O + Stachyose <=> D-Galactose + Raffinose  (cytosol)
   Genes: AMCSP18_RS13485
   MetaNetX MNXR35877

3. Raffinose galactohydrolase, EC 3.2.1.22
   H2O + Raffinose => D-Galactose + Sucrose  (cytosol)
   Genes: AMCSP18_RS13485
   MetaNetX MNXR32322

4. sucrose hydrolyzing enzyme, EC 3.2.1.26
   H2O + Sucrose => D-Fructose + D-glucose  (cytosol)
   MetaNetX MNXR93687

5. Inulin degradation by beta-2->1-fructanase
   29 H2O + Chicory inulin => 29 D-Fructose + D-glucose  (cytosol)

6. Beta-2-1 fructan degradation, extracellular, EC 3.2.1.65
   2 H2O + Kestose (2 fru, 1 glc inulin-type fructo-oligosaccharide) => 2 D-Fructose + D-glucose  (extracellular space)

7. Beta-2-1 fructan degradation, extracellular, EC 3.2.1.65
   4 H2O + Kestopentaose (4 fru, 1 glc inulin-type fructo-oligosaccharide) => 4 D-Fructose + D-glucose  (extracellular space)

8. Beta-2-1 fructan degradation, extracellular, EC 3.2.1.65
   3 H2O + Kestotetraose (3 fru, 1 glc inulin-type fructo-oligosaccharide) => 3 D-Fructose + D-glucose  (extracellular space)

Subsystem: Plant polysaccharide degradation